Pathway: Cysteine and methionine metabolism - Priestia megaterium DSM 319
KEGG pathway bmd00270
Organism: Priestia megaterium DSM 319 (Prokaryotes > Bacteria > Bacilli > Priestia)
Projected from a reference pathway through KEGG orthologs, so not all of it need apply to this organism.
Class: Metabolism > Amino acid metabolism

Cysteine and methionine are sulfur-containing amino acids. Cysteine is synthesized from serine through different pathways in different organism groups. In bacteria and plants, cysteine is converted from serine (via acetylserine) by transfer of hydrogen sulfide. In animals, methionine-derived homocysteine is used as sulfur source and its condensation product with serine (cystathionine) is converted to cysteine. Cysteine is metabolized to pyruvate in multiple routes. Methionine is an essential amino acid, which animals cannot synthesize. In bacteria and plants, methionine is synthesized from aspartate. S-Adenosylmethionine (SAM), synthesized from methionine and ATP, is a methyl group donor in many important transfer reactions including DNA methylation for regulation of gene expression. SAM may also be used to regenerate methionine in the methionine salvage pathway.

Methionine salvage pathway (module M00034, complete in this genome)
1) L-Methionine => S-Adenosyl-L-methionine. Orthophosphate + Diphosphate + S-Adenosyl-L-methionine <=> ATP + L-Methionine + H2O (R00177, EC 2.5.1.6). Catalysed by S-adenosylmethionine synthetase: metK (BMD_4847).
2) S-Adenosyl-L-methionine => S-Adenosylmethioninamine. S-Adenosyl-L-methionine + H+ <=> S-Adenosylmethioninamine + CO2 (R00178, EC 4.1.1.50). Catalysed by S-adenosylmethionine decarboxylase: speH (BMD_4745).
3) S-Adenosylmethioninamine => 5'-Methylthioadenosine. S-Adenosylmethioninamine + Putrescine <=> 5'-Methylthioadenosine + Spermidine (R01920, EC 2.5.1.16). Catalysed by spermidine synthase: speE (BMD_0781), spe (BMD_2914), speE (BMD_5178).
4) 5'-Methylthioadenosine => 5-Methylthio-D-ribose. 5'-Methylthioadenosine + H2O <=> Adenine + 5-Methylthio-D-ribose (R01401, EC 3.2.2.9). Catalysed by adenosylhomocysteine nucleosidase: mtnN (BMD_4582).
5) 5-Methylthio-D-ribose => S-Methyl-5-thio-D-ribose 1-phosphate. ATP + 5-Methylthio-D-ribose <=> ADP + S-Methyl-5-thio-D-ribose 1-phosphate (R04143, EC 2.7.1.100). Catalysed by 5-methylthioribose kinase: mtnK (BMD_1231).
* Alternative to steps 4-5: 5'-Methylthioadenosine => S-Methyl-5-thio-D-ribose 1-phosphate. 5'-Methylthioadenosine + Orthophosphate <=> Adenine + S-Methyl-5-thio-D-ribose 1-phosphate (R01402, EC 2.4.2.28). Catalysed by purine-nucleoside/S-methyl-5'-thioadenosine phosphorylase / adenosine deaminase: BMD_4255.
6) S-Methyl-5-thio-D-ribose 1-phosphate <=> S-Methyl-5-thio-D-ribulose 1-phosphate (R04420, EC 5.3.1.23). Catalysed by methylthioribose-1-phosphate isomerase: mtnA (BMD_1230).
7) S-Methyl-5-thio-D-ribulose 1-phosphate => 2,3-Diketo-5-methylthiopentyl-1-phosphate. S-Methyl-5-thio-D-ribulose 1-phosphate <=> 2,3-Diketo-5-methylthiopentyl-1-phosphate + H2O (R07392, EC 4.2.1.109). Catalysed by methylthioribulose-1-phosphate dehydratase: mtnB (BMD_1236).
8) 2,3-Diketo-5-methylthiopentyl-1-phosphate <=> 2-Hydroxy-3-keto-5-methylthiopentenyl-1-phosphate (R07393, EC 5.3.2.5). Catalysed by 2,3-diketo-5-methylthiopentyl-1-phosphate enolase: mtnW (BMD_1234).
9) 2-Hydroxy-3-keto-5-methylthiopentenyl-1-phosphate => 1,2-Dihydroxy-5-(methylthio)pent-1-en-3-one. 2-Hydroxy-3-keto-5-methylthiopentenyl-1-phosphate + H2O <=> 1,2-Dihydroxy-5-(methylthio)pent-1-en-3-one + Orthophosphate (R07394, EC 3.1.3.87). Catalysed by 2-hydroxy-3-keto-5-methylthiopentenyl-1-phosphate phosphatase: mtnX (BMD_1235), BMD_2485.
10) 1,2-Dihydroxy-5-(methylthio)pent-1-en-3-one => 4-Methylthio-2-oxobutanoic acid. 1,2-Dihydroxy-5-(methylthio)pent-1-en-3-one + Oxygen <=> 4-Methylthio-2-oxobutanoic acid + Formate (R07364, EC 1.13.11.54). Catalysed by 1,2-dihydroxy-3-keto-5-methylthiopentene dioxygenase: mtnD (BMD_1237).
11) 4-Methylthio-2-oxobutanoic acid <=> L-Methionine. L-Glutamine + 4-Methylthio-2-oxobutanoic acid <=> 2-Oxoglutaramate + L-Methionine (R12507, EC 2.6.1.117). Catalysed by L-glutamine---4-(methylsulfanyl)-2-oxobutanoate aminotransferase: mtnE (BMD_1233).

Methionine biosynthesis, aspartate => homoserine => methionine (module M00017, complete in this genome)
1) L-Aspartate => 4-Phospho-L-aspartate. ATP + L-Aspartate <=> ADP + 4-Phospho-L-aspartate (R00480, EC 2.7.2.4). Catalysed by aspartate kinase: yclM (BMD_2089), dapG (BMD_4125), lysC (BMD_4713).
2) 4-Phospho-L-aspartate => L-Aspartate 4-semialdehyde. L-Aspartate 4-semialdehyde + Orthophosphate + NADP+ <=> 4-Phospho-L-aspartate + NADPH + H+ (R02291, EC 1.2.1.11). Catalysed by aspartate-semialdehyde dehydrogenase: asd (BMD_4126).
3) L-Aspartate 4-semialdehyde <=> L-Homoserine. L-Homoserine + NAD+ <=> L-Aspartate 4-semialdehyde + NADH + H+ (R01773, EC 1.1.1.3). Catalysed by homoserine dehydrogenase: hom (BMD_4962). Alternatively: L-Homoserine + NADP+ <=> L-Aspartate 4-semialdehyde + NADPH + H+ (R01775, EC 1.1.1.3). Catalysed by homoserine dehydrogenase: hom.
4) L-Homoserine <=> O-Succinyl-L-homoserine. Succinyl-CoA + L-Homoserine <=> CoA + O-Succinyl-L-homoserine (R01777, EC 2.3.1.46). Catalysed by homoserine O-succinyltransferase/O-acetyltransferase: metA (BMD_1937).
5) O-Succinyl-L-homoserine => L-Cystathionine. O-Succinyl-L-homoserine + L-Cysteine <=> L-Cystathionine + Succinate (R03260, EC 2.5.1.48). Catalysed by cystathionine gamma-synthase: metB (BMD_1396), BMD_1878.
6) From the product of step 3: L-Homoserine => O-Phospho-L-homoserine. ATP + L-Homoserine <=> ADP + O-Phospho-L-homoserine (R01771, EC 2.7.1.39). Catalysed by homoserine kinase: thrB (BMD_4960).
7) O-Phospho-L-homoserine => L-Cystathionine. Reaction R13363. No gene is listed for this step.
8) L-Cystathionine => L-Homocysteine. L-Cystathionine + H2O <=> L-Homocysteine + Ammonia + Pyruvate (R01286, EC 4.4.1.13). Catalysed by cysteine-S-conjugate beta-lyase: metC (BMD_1397); cysteine-S-conjugate beta-lyase: patB (BMD_4937).
9) L-Homocysteine => L-Methionine. 5-Methyltetrahydrofolate + L-Homocysteine <=> Tetrahydrofolate + L-Methionine (R00946, EC 2.1.1.13). Catalysed by 5-methyltetrahydrofolate--homocysteine methyltransferase: metH (BMD_1273); methionine synthase / methylenetetrahydrofolate reductase (NADH): yitJ (BMD_1274). Alternatively: 5-Methyltetrahydropteroyltri-L-glutamate + L-Homocysteine <=> Tetrahydropteroyltri-L-glutamate + L-Methionine (R04405, EC 2.1.1.14). Catalysed by 5-methyltetrahydropteroyltriglutamate--homocysteine methyltransferase: metE (BMD_3527).

Cysteine biosynthesis, methionine => cysteine (module M00609, complete in this genome)
1) L-Methionine => S-Adenosyl-L-methionine. Reaction R00177 (metK), as in step 1 of module M00034.
2) S-Adenosyl-L-methionine <=> S-Adenosyl-L-homocysteine (R10404, EC 2.1.1.-). Catalysed by putative AdoMet-dependent methyltransferase: BMD_4583.
3) S-Adenosyl-L-homocysteine => S-Ribosyl-L-homocysteine. S-Adenosyl-L-homocysteine + H2O <=> S-Ribosyl-L-homocysteine + Adenine (R00194, EC 3.2.2.9). Catalysed by adenosylhomocysteine nucleosidase: mtnN.
4) S-Ribosyl-L-homocysteine => L-Homocysteine. S-Ribosyl-L-homocysteine <=> (S)-4,5-Dihydroxypentane-2,3-dione + L-Homocysteine (R01291, EC 4.4.1.21). Catalysed by S-ribosylhomocysteine lyase: luxS (BMD_4858).
5) L-Homocysteine => L-Cystathionine. O-Acetyl-L-serine + L-Homocysteine <=> L-Cystathionine + Acetate (R10305, EC 2.5.1.134). Catalysed by cystathionine beta-synthase (O-acetyl-L-serine): mccA (BMD_4581).
6) L-Cystathionine <=> L-Cysteine. L-Cystathionine + H2O <=> L-Cysteine + Ammonia + 2-Oxobutanoate (R01001, EC 4.4.1.1). Catalysed by cystathionine gamma-lyase / homocysteine desulfhydrase: mccB (BMD_4580).

Cysteine biosynthesis, serine => cysteine (module M00021, complete in this genome)
1) L-Serine <=> O-Acetyl-L-serine. L-Serine + Acetyl-CoA <=> O-Acetyl-L-serine + CoA (R00586, EC 2.3.1.30). Catalysed by serine O-acetyltransferase: cysE (BMD_0112), BMD_1111.
2) O-Acetyl-L-serine + Hydrogen sulfide => L-Cysteine. O-Acetyl-L-serine + Hydrogen sulfide <=> L-Cysteine + Acetate (R00897, EC 2.5.1.47). Catalysed by cysteine synthase: cysK (BMD_0092), ytkP (BMD_4826).

Further reactions
* L-Methionine => Methanethiol. L-Methionine + H2O <=> Methanethiol + Ammonia + 2-Oxobutanoate (R00654, EC 4.4.1.11). Catalysed by methionine-gamma-lyase: megL (BMD_1512).
* Methanethiol => L-Methionine. O-Acetyl-L-homoserine + Methanethiol <=> L-Methionine + Acetate (R00651, EC 2.5.1.49). Catalysed by O-acetylhomoserine (thiol)-lyase: BMD_0817.
* 5'-Methylthioadenosine => 5'-S-Methyl-5'-thioinosine. 5'-Methylthioadenosine + H2O <=> 5'-S-Methyl-5'-thioinosine + Ammonia (R09660, EC 3.5.4.31). Catalysed by 5-methylthioadenosine/S-adenosylhomocysteine deaminase: BMD_0948.
* 1,2-Dihydroxy-5-(methylthio)pent-1-en-3-one => 3-(Methylthio)propanoate. 1,2-Dihydroxy-5-(methylthio)pent-1-en-3-one + Oxygen <=> 3-(Methylthio)propanoate + Formate + CO (R07363, EC 1.13.11.53). Catalysed by 1,2-dihydroxy-3-keto-5-methylthiopentene dioxygenase: mtnD.
* L-Homocysteine => L-Methionine. S-Methyl-L-methionine + L-Homocysteine <=> 2 L-Methionine (R11063, EC 2.1.1.10). Catalysed by homocysteine S-methyltransferase: ybgG (BMD_0849).
* S-Inosyl-L-homocysteine => S-Adenosyl-L-homocysteine. S-Adenosyl-L-homocysteine + H2O <=> S-Inosyl-L-homocysteine + Ammonia (R00193, EC 3.5.4.28). Catalysed by 5-methylthioadenosine/S-adenosylhomocysteine deaminase: BMD_0948.
* L-Homoserine => O-Acetyl-L-homoserine. Acetyl-CoA + L-Homoserine <=> CoA + O-Acetyl-L-homoserine (R01776, EC 2.3.1.31). Catalysed by homoserine O-succinyltransferase/O-acetyltransferase: metA.
* O-Acetyl-L-homoserine => L-Homocysteine. O-Acetyl-L-homoserine + Hydrogen sulfide <=> L-Homocysteine + Acetate (R01287, EC 2.5.1.49). Catalysed by O-acetylhomoserine (thiol)-lyase: BMD_0817.
* O-Acetyl-L-homoserine => L-Homocysteine. O-Acetyl-L-homoserine + Thiosulfate + Thioredoxin + H+ <=> L-Homocysteine + Sulfite + Thioredoxin disulfide + Acetate (R02026). Catalysed by cystathionine gamma-synthase: metB, BMD_1878; O-acetylhomoserine (thiol)-lyase: BMD_0817.
* O-Acetyl-L-homoserine => L-Cystathionine. O-Acetyl-L-homoserine + L-Cysteine <=> L-Cystathionine + Acetate (R03217, EC 2.5.1.48). Catalysed by cystathionine gamma-synthase: metB, BMD_1878.
* O-Succinyl-L-homoserine => 2-Oxobutanoate. O-Succinyl-L-homoserine + H2O <=> 2-Oxobutanoate + Succinate + Ammonia (R00999, EC 2.5.1.48). Catalysed by cystathionine gamma-synthase: metB, BMD_1878.
* 2-Oxobutanoate <=> (S)-2-Aminobutanoate. (S)-2-Aminobutanoate + 2-Oxoglutarate <=> 2-Oxobutanoate + L-Glutamate (R10991, EC 2.6.1.42). Catalysed by branched-chain amino acid aminotransferase: ilvK (BMD_2502).
* O-Succinyl-L-homoserine => L-Homocysteine. O-Succinyl-L-homoserine + Hydrogen sulfide <=> L-Homocysteine + Succinate (R01288, EC 2.5.1.48). Catalysed by cystathionine gamma-synthase: metB, BMD_1878.
* L-Cysteine <=> Pyruvate. L-Cysteine + H2O <=> Hydrogen sulfide + Pyruvate + Ammonia (R00782, EC 4.4.1.1, 4.4.1.13). Catalysed by cysteine-S-conjugate beta-lyase: metC; cysteine-S-conjugate beta-lyase: patB; cystathionine gamma-lyase / homocysteine desulfhydrase: mccB.
* 3-Sulfino-L-alanine => 3-Sulfinylpyruvate. 3-Sulfino-L-alanine + 2-Oxoglutarate <=> 3-Sulfinylpyruvate + L-Glutamate (R02619, EC 2.6.1.1). Catalysed by aspartate aminotransferase: aspB (BMD_1378).
* Mercaptopyruvate => 3-Mercaptolactate. 3-Mercaptolactate + NAD+ <=> Mercaptopyruvate + NADH + H+ (R03104, EC 1.1.1.27). Catalysed by L-lactate dehydrogenase: ldh (BMD_0524).
* Mercaptopyruvate => Pyruvate. Mercaptopyruvate + Thioredoxin <=> Hydrogen sulfide + Pyruvate + Thioredoxin disulfide (R03105, EC 2.8.1.2). Catalysed by thiosulfate/3-mercaptopyruvate sulfurtransferase: BMD_1928.
* L-Cysteine <=> Mercaptopyruvate. L-Cysteine + 2-Oxoglutarate <=> Mercaptopyruvate + Glutamate (R00896, EC 2.6.1.1). Catalysed by aspartate aminotransferase: aspB.
* L-Cysteate <=> 3-Sulfopyruvate. L-Cysteate + 2-Oxoglutarate <=> 3-Sulfopyruvate + L-Glutamate (R02433, EC 2.6.1.1). Catalysed by aspartate aminotransferase: aspB.
* D-Cysteine => Pyruvate. D-Cysteine + H2O <=> Hydrogen sulfide + Ammonia + Pyruvate (R01874, EC 4.4.1.15). Catalysed by D-cysteine desulfhydrase: BMD_3902.
* L-Cystine => Thiocysteine. L-Cystine + H2O <=> Pyruvate + Ammonia + Thiocysteine (R02408, EC 4.4.1.1, 4.4.1.13). Catalysed by cysteine-S-conjugate beta-lyase: metC; cysteine-S-conjugate beta-lyase: patB; cystathionine gamma-lyase / homocysteine desulfhydrase: mccB.
* L-Serine => Dehydroalanine. L-Serine <=> Dehydroalanine + H2O (R00590, EC 4.3.1.17). Catalysed by L-serine dehydratase: sdaAA (BMD_4213), sdaAB (BMD_4214).
* O-Phospho-L-serine <=> 3-Phosphonooxypyruvate. O-Phospho-L-serine + 2-Oxoglutarate <=> 3-Phosphonooxypyruvate + L-Glutamate (R04173, EC 2.6.1.52). Catalysed by phosphoserine aminotransferase: serC (BMD_0588).
* 3-Phosphonooxypyruvate <=> 3-Phospho-D-glycerate. 3-Phospho-D-glycerate + NAD+ <=> 3-Phosphonooxypyruvate + NADH + H+ (R01513, EC 1.1.1.95). Catalysed by D-3-phosphoglycerate dehydrogenase / 2-oxoglutarate reductase: BMD_2386, serA (BMD_4351).
* O-Phospho-L-serine => L-Cysteine. O-Phospho-L-serine + Hydrogen sulfide <=> L-Cysteine + Orthophosphate (R07274, EC 2.5.1.47). Catalysed by cysteine synthase: cysK, ytkP.
* L-Methionine S-oxide => L-Methionine. L-Methionine + Thioredoxin disulfide + H2O <=> L-Methionine S-oxide + Thioredoxin (R02025, EC 1.8.4.14). Catalysed by L-methionine (R)-S-oxide reductase: BMD_4794.
* (2R)-3-Sulfolactate <=> 3-Sulfopyruvate. (2R)-3-Sulfolactate + NAD+ <=> 3-Sulfopyruvate + NADH + H+ (R07136, EC 1.1.1.37). Catalysed by malate dehydrogenase: mdh (BMD_3656), mdh (BMD_4754).

Modules complete in this genome
* Cysteine biosynthesis, serine => cysteine (M00021)
* Methionine salvage pathway (M00034)
* Methionine biosynthesis, aspartate => homoserine => methionine (M00017)
* Cysteine biosynthesis, methionine => cysteine (M00609)
